Fatty acid elongation in an organism or community that the file does not name
Subsystem of HOT1A3_Genbank_annotations_parsed_by_Pathway_Tools_gapfill_model_SEED_model (wosnat/HOT1A3-model), a genome-scale metabolic model of an organism or community that the file does not name. It holds 8 reactions and 6 genes.
The model file names no subsystems; reactions are grouped by the subsystem or pathway that their identifiers have in BiGG, VMH, KEGG or MetaCyc, so a group may be only a fragment of its pathway.

- NAD + (S)-Hydroxyhexanoyl-CoA <-> NADH + H+ + 3-Oxohexanoyl-CoA in the cytosol_0. (S)-Hydroxyhexanoyl-CoA:NAD+ oxidoreductase (EC 1.1.1.211, 1.1.1.35), encoded by ACZ81_RS06160.
- Acetyl-CoA + Butyryl-CoA <-> CoA + 3-Oxohexanoyl-CoA in the cytosol_0. butanoyl CoA acetyl CoA C butanoyltransferase (EC 2.3.1.16, 2.3.1.9), encoded by ACZ81_RS08655 or ACZ81_RS06155 or ACZ81_RS08280 or ACZ81_RS02645.
- (S)-Hydroxyhexanoyl-CoA <-> H2O + (2E)-Hexenoyl-CoA in the cytosol_0. (S)-Hydroxyhexanoyl-CoA hydro-lyase (EC 4.2.1.-, 4.2.1.17, 4.2.1.74), encoded by ACZ81_RS06160.
- Acetyl-CoA + Hexanoyl-CoA <-> CoA + 3-Oxooctanoyl-CoA in the cytosol_0. Hexanoyl-CoA:acetyl-CoA C-acyltransferase (EC 2.3.1.16), encoded by ACZ81_RS02645 or ACZ81_RS08655 or ACZ81_RS08280 or ACZ81_RS06155.
- (S)-Hydroxydecanoyl-CoA <-> H2O + (2E)-Decenoyl-CoA in the cytosol_0. (S)-Hydroxydecanoyl-CoA hydro-lyase (EC 4.2.1.17, 4.2.1.74), encoded by ACZ81_RS06160.
- NAD + (S)-Hydroxydecanoyl-CoA <-> NADH + H+ + 3-Oxodecanoyl-CoA in the cytosol_0. (S)-Hydroxydecanoyl-CoA:NAD+ oxidoreductase (EC 1.1.1.211, 1.1.1.35), encoded by ACZ81_RS06160.
- Acetyl-CoA + Octanoyl-CoA <-> CoA + 3-Oxodecanoyl-CoA in the cytosol_0. Octanoyl-CoA:acetyl-CoA C-acyltransferase (EC 2.3.1.16), encoded by ACZ81_RS06160 or ACZ81_RS02650 or ACZ81_RS02645 or ACZ81_RS06155 or ACZ81_RS08280 or ACZ81_RS08655.
- Acetyl-CoA + Decanoyl-CoA <-> CoA + 3-Oxododecanoyl-CoA in the cytosol_0. Decanoyl-CoA:acetyl-CoA C-acyltransferase (EC 2.3.1.16), encoded by ACZ81_RS08280 or ACZ81_RS06155 or ACZ81_RS08655 or ACZ81_RS02645.

Genes: ACZ81_RS06160, ACZ81_RS08655, ACZ81_RS06155, ACZ81_RS08280, ACZ81_RS02645, ACZ81_RS02650